A KEGG organism pathway
Organism: Mycoplasma mycoides subsp. capri LC 95010 (Prokaryotes > Bacteria > Mycoplasmatota > Mycoplasma) (part 1 of 2)
Genes are placed on KEGG's reference pathway by orthology. The organism may not use every step.

Reaction sequence 1
Step 1: alpha-D-Glucose <=> alpha-D-Glucose 6-phosphate. ATP + alpha-D-Glucose <=> ADP + alpha-D-Glucose 6-phosphate (R01786, EC 2.7.1.2). Catalysed by glucokinase: glk (MLC_7910).
Step 2: alpha-D-Glucose 6-phosphate <=> D-Fructose 6-phosphate (R13199, EC 5.3.1.9). Catalysed by glucose-6-phosphate isomerase: pgi (MLC_4850).
Step 3: D-Fructose 6-phosphate <=> D-Fructose 1,6-bisphosphate. ATP + D-Fructose 6-phosphate <=> ADP + D-Fructose 1,6-bisphosphate (R00756, EC 2.7.1.11). Catalysed by 6-phosphofructokinase 1: pfk (MLC_2780).
Step 4: D-Fructose 1,6-bisphosphate <=> Glycerone phosphate + D-Glyceraldehyde 3-phosphate (R01068, EC 4.1.2.13). Catalysed by fructose-bisphosphate aldolase, class II: fbaA2 (MLC_1240).
Step 5: Glycerone phosphate <=> D-Glyceraldehyde 3-phosphate. D-Glyceraldehyde 3-phosphate <=> Glycerone phosphate (R01015, EC 5.3.1.1). Catalysed by triosephosphate isomerase (TIM): tpi (MLC_7440).
Step 6: D-Glyceraldehyde 3-phosphate <=> 3-Phospho-D-glyceroyl phosphate. D-Glyceraldehyde 3-phosphate + Orthophosphate + NAD+ <=> 3-Phospho-D-glyceroyl phosphate + NADH + H+ (R01061, EC 1.2.1.12). Catalysed by glyceraldehyde 3-phosphate dehydrogenase (phosphorylating): gap (MLC_6380).
Step 7: 3-Phospho-D-glyceroyl phosphate <=> 3-Phospho-D-glycerate. ATP + 3-Phospho-D-glycerate <=> ADP + 3-Phospho-D-glyceroyl phosphate (R01512, EC 2.7.2.3). Catalysed by phosphoglycerate kinase: pgk (MLC_6370).
Step 8: 3-Phospho-D-glycerate <=> 2-Phospho-D-glycerate. 2-Phospho-D-glycerate <=> 3-Phospho-D-glycerate (R01518, EC 5.4.2.12). Catalysed by 2,3-bisphosphoglycerate-independent phosphoglycerate mutase: gpmI (MLC_7460).
Step 9: 2-Phospho-D-glycerate <=> Phosphoenolpyruvate. 2-Phospho-D-glycerate <=> Phosphoenolpyruvate + H2O (R00658, EC 4.2.1.11). Catalysed by enolase 1/2/3: eno (MLC_2850).
Step 10: Phosphoenolpyruvate <=> Pyruvate. ATP + Pyruvate <=> ADP + Phosphoenolpyruvate (R00200, EC 2.7.1.40). Catalysed by pyruvate kinase: pyk (MLC_2770).

Reaction sequence 2
Step 1: alpha-D-Glucose <=> alpha-D-Glucose 6-phosphate. Reaction R01786 (glk), as in step 1 of reaction sequence 1.
Step 2: alpha-D-Glucose 6-phosphate <=> D-Glucose 1-phosphate. D-Glucose 1-phosphate <=> alpha-D-Glucose 6-phosphate (R00959, EC 5.4.2.2). Catalysed by phosphoglucomutase: manB (MLC_7500).
Step 3: D-Glucose 1-phosphate <=> UDP-glucose. UTP + D-Glucose 1-phosphate <=> Diphosphate + UDP-glucose (R00289, EC 2.7.7.9). Catalysed by UTP--glucose-1-phosphate uridylyltransferase: galU (MLC_1070), galU (MLC_8170).

Reaction sequence 3
Step 1: Acetyl-CoA <=> Acetyl phosphate. Acetyl-CoA + Orthophosphate <=> CoA + Acetyl phosphate (R00230, EC 2.3.1.8). Catalysed by phosphate acetyltransferase: pta (MLC_2680).
Step 2: Acetyl phosphate <=> Acetate. ATP + Acetate <=> ADP + Acetyl phosphate (R00315, EC 2.7.2.1). Catalysed by acetate kinase: ackA (MLC_2670).

Reaction sequence 4
Step 1: UDP-glucose <=> UDP-alpha-D-galactose (R00291, EC 5.1.3.2). Catalysed by UDP-glucose 4-epimerase: galE (MLC_8200).
Step 2: UDP-alpha-D-galactose <=> UDP-alpha-D-galactofuranose (R00505, EC 5.4.99.9). Catalysed by UDP-galactopyranose mutase: glf (MLC_8210).

Reaction sequence 5 (genes listed for only part of it)
Step 1: CO2 + D-Ribulose 1,5-bisphosphate <=> 3-Phospho-D-glycerate. Reaction R00024. No gene is listed for this step.
Step 2: 3-Phospho-D-glycerate <=> 3-Phospho-D-glyceroyl phosphate. Reaction R01512 (pgk), as in step 7 of reaction sequence 1.
Step 3: 3-Phospho-D-glyceroyl phosphate <=> D-Glyceraldehyde 3-phosphate. Reaction R01061 (gap), as in step 6 of reaction sequence 1.
Step 4: D-Glyceraldehyde 3-phosphate <=> Glycerone phosphate. Reaction R01015 (tpi), as in step 5 of reaction sequence 1.
Step 5: D-Glyceraldehyde 3-phosphate + Glycerone phosphate <=> D-Fructose 1,6-bisphosphate. Reaction R01068 (fbaA2), as in step 4 of reaction sequence 1.
Step 6: D-Fructose 1,6-bisphosphate <=> D-Fructose 6-phosphate. Reaction R00762. No gene is listed for this step.
Step 7: D-Fructose 6-phosphate + D-Glyceraldehyde 3-phosphate <=> D-Erythrose 4-phosphate + D-Xylulose 5-phosphate (R01067, EC 2.2.1.1). Catalysed by transketolase: tkt (MLC_3500).
Step 8: D-Erythrose 4-phosphate + Glycerone phosphate <=> Sedoheptulose 1,7-bisphosphate. Sedoheptulose 1,7-bisphosphate <=> Glycerone phosphate + D-Erythrose 4-phosphate (R01829, EC 4.1.2.13). Catalysed by fructose-bisphosphate aldolase, class II: fbaA2.
Step 9: From the product of step 7: D-Erythrose 4-phosphate + D-Fructose 6-phosphate <=> Sedoheptulose 7-phosphate + D-Glyceraldehyde 3-phosphate. Reaction R08575. No gene is listed for this step.
Step 10: From the product of step 8: Sedoheptulose 1,7-bisphosphate <=> Sedoheptulose 7-phosphate. Reaction R01845. No gene is listed for this step.
Step 11: Sedoheptulose 7-phosphate + D-Glyceraldehyde 3-phosphate <=> D-Ribose 5-phosphate + D-Xylulose 5-phosphate (R01641, EC 2.2.1.1). Catalysed by transketolase: tkt.
Step 12: D-Ribose 5-phosphate <=> D-Ribulose 5-phosphate (R01056, EC 5.3.1.6). Catalysed by ribose 5-phosphate isomerase B: rpiB (MLC_8070).
Step 13: From the product of step 11: D-Xylulose 5-phosphate <=> D-Ribulose 5-phosphate. D-Ribulose 5-phosphate <=> D-Xylulose 5-phosphate (R01529, EC 5.1.3.1). Catalysed by ribulose-phosphate 3-epimerase: rpe (MLC_2360).
Step 14: D-Ribulose 5-phosphate <=> D-Ribulose 1,5-bisphosphate. Reaction R01523. No gene is listed for this step.

Reaction sequence 6 (genes listed for only part of it)
Step 1: ADP <=> dADP. dADP + Thioredoxin disulfide + H2O <=> Thioredoxin + ADP (R02017, EC 1.17.4.1). Catalysed by ribonucleoside-diphosphate reductase alpha chain: nrdE (MLC_7810); ribonucleoside-diphosphate reductase beta chain: nrdF (MLC_7830).
Step 2: dADP <=> dATP. Reaction R01137. No gene is listed for this step.
Step 3: New starting compound: GDP <=> dGDP. dGDP + Thioredoxin disulfide + H2O <=> GDP + Thioredoxin (R02019, EC 1.17.4.1). Catalysed by ribonucleoside-diphosphate reductase alpha chain: nrdE; ribonucleoside-diphosphate reductase beta chain: nrdF.
Step 4: dGDP <=> dGTP. Reaction R01857. No gene is listed for this step.
Step 5: New starting compound: CDP <=> dCDP. dCDP + Thioredoxin disulfide + H2O <=> Thioredoxin + CDP (R02024, EC 1.17.4.1). Catalysed by ribonucleoside-diphosphate reductase alpha chain: nrdE; ribonucleoside-diphosphate reductase beta chain: nrdF.
Step 6: dCDP <=> dCTP. Reaction R02326. No gene is listed for this step.
Step 7: New starting compound: UDP <=> dUDP. dUDP + Thioredoxin disulfide + H2O <=> Thioredoxin + UDP (R02018, EC 1.17.4.1). Catalysed by ribonucleoside-diphosphate reductase alpha chain: nrdE; ribonucleoside-diphosphate reductase beta chain: nrdF.
Step 8: dUDP <=> dUTP. Reaction R02331. No gene is listed for this step.

Reaction sequence 7 (genes listed for only part of it)
Step 1: IMP <=> N6-(1,2-Dicarboxyethyl)-AMP. GTP + IMP + L-Aspartate <=> GDP + Orthophosphate + N6-(1,2-Dicarboxyethyl)-AMP (R01135, EC 6.3.4.4). Catalysed by adenylosuccinate synthase: purA (MLC_7750).
Step 2: N6-(1,2-Dicarboxyethyl)-AMP <=> AMP. N6-(1,2-Dicarboxyethyl)-AMP <=> Fumarate + AMP (R01083, EC 4.3.2.2). Catalysed by adenylosuccinate lyase: purB (MLC_7740).
Step 3: AMP <=> ADP. ATP + AMP <=> 2 ADP (R00127, EC 2.7.4.3). Catalysed by adenylate kinase: adk (MLC_6760).
Step 4: ADP <=> ATP. Reaction R00331. No gene is listed for this step.

Reaction sequence 8 (genes listed for only part of it)
Step 1: UMP <=> UDP. ATP + UMP <=> ADP + UDP (R00158, EC 2.7.4.22). Catalysed by uridylate kinase: pyrH (MLC_5680).
Step 2: UDP <=> UTP. Reaction R00156. No gene is listed for this step.
Step 3: UTP <=> CTP. ATP + UTP + Ammonia <=> ADP + Orthophosphate + CTP (R00571, EC 6.3.4.2). Catalysed by CTP synthase: pyrG (MLC_1210). Alternatively: ATP + UTP + L-Glutamine + H2O <=> ADP + Orthophosphate + CTP + L-Glutamate (R00573, EC 6.3.4.2). Catalysed by CTP synthase: pyrG.
Step 4: CTP <=> CDP. Reaction R00570. No gene is listed for this step.

Reaction sequence 9 (genes listed for only part of it)
Step 1: Tetrahydrofolate <=> 5,10-Methylenetetrahydrofolate. 5,10-Methylenetetrahydrofolate + Glycine + H2O <=> Tetrahydrofolate + L-Serine (R00945, EC 2.1.2.1). Catalysed by glycine hydroxymethyltransferase: glyA (MLC_8060).
Step 2: 5,10-Methylenetetrahydrofolate <=> 5,10-Methenyltetrahydrofolate. 5,10-Methylenetetrahydrofolate + NADP+ <=> 5,10-Methenyltetrahydrofolate + NADPH (R01220, EC 1.5.1.5). Catalysed by methylenetetrahydrofolate dehydrogenase (NADP+) / methenyltetrahydrofolate cyclohydrolase: folD (MLC_7060).
Step 3: 5,10-Methenyltetrahydrofolate <=> 10-Formyltetrahydrofolate. 5,10-Methenyltetrahydrofolate + H2O <=> 10-Formyltetrahydrofolate + H+ (R01655, EC 3.5.4.9). Catalysed by methylenetetrahydrofolate dehydrogenase (NADP+) / methenyltetrahydrofolate cyclohydrolase: folD.
Step 4: 10-Formyltetrahydrofolate <=> Tetrahydrofolate. Reaction R00943. No gene is listed for this step.

Reaction sequence 10 (genes listed for only part of it)
Step 1: L-Methionine <=> S-Adenosyl-L-methionine. Orthophosphate + Diphosphate + S-Adenosyl-L-methionine <=> ATP + L-Methionine + H2O (R00177, EC 2.5.1.6). Catalysed by S-adenosylmethionine synthetase: metK (MLC_4720).
Step 2: S-Adenosyl-L-methionine <=> S-Adenosyl-L-homocysteine. S-Adenosyl-L-methionine + DNA cytosine <=> S-Adenosyl-L-homocysteine + 5-Methylcytosine in DNA (R04858, EC 2.1.1.37). Catalysed by DNA (cytosine-5)-methyltransferase 1: dcm (MLC_2020).
Step 3: S-Adenosyl-L-homocysteine <=> L-Homocysteine. Reaction R00192. No gene is listed for this step.
Step 4: L-Serine + L-Homocysteine <=> L-Cystathionine. Reaction R01290. No gene is listed for this step.

Further reactions
- GTP <=> Formamidopyrimidine nucleoside triphosphate. GTP + H2O <=> Formamidopyrimidine nucleoside triphosphate (R00428, EC 3.5.4.16). Catalysed by GTP cyclohydrolase I: MLC_4490.
- Formamidopyrimidine nucleoside triphosphate <=> 2,5-Diaminopyrimidine nucleoside triphosphate. Formamidopyrimidine nucleoside triphosphate + H2O <=> 2,5-Diaminopyrimidine nucleoside triphosphate + Formate (R05046, EC 3.5.4.16). Catalysed by GTP cyclohydrolase I: MLC_4490.
- 2,5-Diaminopyrimidine nucleoside triphosphate <=> 2,5-Diamino-6-(5'-triphosphoryl-3',4'-trihydroxy-2'-oxopentyl)-amino-4-oxopyrimidine (R05048, EC 3.5.4.16). Catalysed by GTP cyclohydrolase I: MLC_4490.
- 2,5-Diamino-6-(5'-triphosphoryl-3',4'-trihydroxy-2'-oxopentyl)-amino-4-oxopyrimidine <=> 7,8-Dihydroneopterin 3'-triphosphate. 7,8-Dihydroneopterin 3'-triphosphate + H2O <=> 2,5-Diamino-6-(5'-triphosphoryl-3',4'-trihydroxy-2'-oxopentyl)-amino-4-oxopyrimidine (R04639, EC 3.5.4.16). Catalysed by GTP cyclohydrolase I: MLC_4490.
- Dihydropteroate <=> Dihydrofolate. ATP + Dihydropteroate + L-Glutamate <=> ADP + Orthophosphate + Dihydrofolate (R02237, EC 6.3.2.12, 6.3.2.17). Catalysed by dihydrofolate synthase / folylpolyglutamate synthase: folC (MLC_8450).
- 5'-Methylthioadenosine <=> 5-Methylthio-D-ribose. 5'-Methylthioadenosine + H2O <=> Adenine + 5-Methylthio-D-ribose (R01401, EC 3.2.2.9). Catalysed by adenosylhomocysteine nucleosidase: mtnN (MLC_4180).
- 1-(5'-Phosphoribosyl)-5-amino-4-(N-succinocarboxamide)-imidazole <=> 1-(5'-Phosphoribosyl)-5-amino-4-imidazolecarboxamide. 1-(5'-Phosphoribosyl)-5-amino-4-(N-succinocarboxamide)-imidazole <=> Fumarate + 1-(5'-Phosphoribosyl)-5-amino-4-imidazolecarboxamide (R04559, EC 4.3.2.2). Catalysed by adenylosuccinate lyase: purB.
- alpha-D-Glucose 6-phosphate <=> beta-D-Glucose 6-phosphate (R02739, EC 5.3.1.9). Catalysed by glucose-6-phosphate isomerase: pgi.
- L-Glutamate <=> L-Glutamyl-tRNA(Glu). tRNA(Glu) + L-Glutamate + ATP <=> L-Glutamyl-tRNA(Glu) + Diphosphate + AMP (R05578, EC 6.1.1.24). Catalysed by nondiscriminating glutamyl-tRNA synthetase: gltX (MLC_1180).
- Glycine <=> Ammonia. Glycine + Tetrahydrofolate + NAD+ <=> 5,10-Methylenetetrahydrofolate + Ammonia + CO2 + NADH + H+ (R01221, EC 1.4.1.27). Catalysed by dihydrolipoyl dehydrogenase: pdhD (MLC_2690), pdhD (MLC_5240).
- Uridine <=> alpha-D-Ribose 1-phosphate. Uridine + Orthophosphate <=> Uracil + alpha-D-Ribose 1-phosphate (R01876, EC 2.4.2.2). Catalysed by pyrimidine-nucleoside phosphorylase: deoA (MLC_7510).
- Guanosine <=> alpha-D-Ribose 1-phosphate. Guanosine + Orthophosphate <=> Guanine + alpha-D-Ribose 1-phosphate (R02147, EC 2.4.2.1). Catalysed by purine-nucleoside phosphorylase: pnp (MLC_7580).
- 5-Amino-6-(5'-phospho-D-ribitylamino)uracil <=> 5-Amino-6-(1-D-ribitylamino)uracil. 5-Amino-6-(5'-phospho-D-ribitylamino)uracil + H2O <=> 5-Amino-6-(1-D-ribitylamino)uracil + Orthophosphate (R07280, EC 3.1.3.104). Catalysed by 5-amino-6-(5-phospho-D-ribitylamino)uracil phosphatase: MLC_1670, MLC_7450.
- Riboflavin <=> FMN. ATP + Riboflavin <=> ADP + FMN (R00549, EC 2.7.1.26). Catalysed by riboflavin kinase / FMN adenylyltransferase: ribC_ribF (MLC_1020), ribF (MLC_3260).
- FMN <=> FAD. ATP + FMN <=> Diphosphate + FAD (R00161, EC 2.7.7.2). Catalysed by riboflavin kinase / FMN adenylyltransferase: ribC_ribF, ribF.
- Adenylyl-[sulfur-carrier protein] <=> Thiocarboxy-[sulfur-carrier protein]. [Enzyme]-S-sulfanylcysteine + Adenylyl-[sulfur-carrier protein] + Reduced acceptor <=> AMP + Thiocarboxy-[sulfur-carrier protein] + [Enzyme]-cysteine + Acceptor (R07461, EC 2.8.1.4). Catalysed by tRNA uracil 4-sulfurtransferase: thiI (MLC_2580).
- N-Succinyl-LL-2,6-diaminoheptanedioate <=> LL-2,6-Diaminoheptanedioate. N-Succinyl-LL-2,6-diaminoheptanedioate + H2O <=> Succinate + LL-2,6-Diaminoheptanedioate (R02734, EC 3.5.1.18). Catalysed by succinyl-diaminopimelate desuccinylase: pepV (MLC_5320).
- L-Cystathionine <=> L-Homocysteine. L-Cystathionine + H2O <=> L-Homocysteine + Ammonia + Pyruvate (R01286, EC 4.4.1.13). Catalysed by cysteine-S-conjugate beta-lyase: patB (MLC_7350).
- Nicotinate D-ribonucleotide <=> Deamino-NAD+. ATP + Nicotinate D-ribonucleotide <=> Diphosphate + Deamino-NAD+ (R03005, EC 2.7.7.18). Catalysed by nicotinate-nucleotide adenylyltransferase: nadD (MLC_4170).
- Deamino-NAD+ <=> NAD+. ATP + Deamino-NAD+ + Ammonia <=> AMP + Diphosphate + NAD+ (R00189, EC 6.3.1.5). Catalysed by NAD+ synthase: nadE (MLC_4150).
- Enzyme N6-(dihydrolipoyl)lysine <=> Enzyme N6-(lipoyl)lysine. Enzyme N6-(dihydrolipoyl)lysine + NAD+ <=> Enzyme N6-(lipoyl)lysine + NADH + H+ (R07618, EC 1.8.1.4). Catalysed by dihydrolipoyl dehydrogenase: pdhD.
- D-Fructose 6-phosphate <=> D-Mannose 6-phosphate. D-Mannose 6-phosphate <=> D-Fructose 6-phosphate (R00772, EC 5.3.1.8). Catalysed by mannose-6-phosphate isomerase: pmi (MLC_4750).
- Pantetheine 4'-phosphate <=> Dephospho-CoA. ATP + Pantetheine 4'-phosphate <=> Diphosphate + Dephospho-CoA (R03035, EC 2.7.7.3). Catalysed by pantetheine-phosphate adenylyltransferase: coaD (MLC_2650).
- D-Glyceraldehyde 3-phosphate <=> 3-Phospho-D-glycerate. D-Glyceraldehyde 3-phosphate + NADP+ + H2O <=> 3-Phospho-D-glycerate + NADPH + H+ (R01058, EC 1.2.1.9). Catalysed by glyceraldehyde-3-phosphate dehydrogenase (NADP+): gapN (MLC_4890).
- Inosine <=> Hypoxanthine. Inosine + Orthophosphate <=> Hypoxanthine + alpha-D-Ribose 1-phosphate (R01863, EC 2.4.2.1). Catalysed by purine-nucleoside phosphorylase: pnp.
- Thiamin monophosphate <=> Thiamine. Thiamin monophosphate + H2O <=> Thiamine + Orthophosphate (R02135, EC 3.1.3.100). Catalysed by ribosome biogenesis GTPase / thiamine phosphate phosphatase: MLC_2350.
- Thiamine <=> Thiamin diphosphate. ATP + Thiamine <=> AMP + Thiamin diphosphate (R00619, EC 2.7.6.2). Catalysed by thiamine pyrophosphokinase: MLC_2370.
- L-Threonine <=> 2-Oxobutanoate. L-Threonine <=> 2-Oxobutanoate + Ammonia (R00996, EC 4.3.1.19). Catalysed by threonine dehydratase: ilvA (MLC_1120).
- S-Adenosyl-L-homocysteine <=> S-Ribosyl-L-homocysteine. S-Adenosyl-L-homocysteine + H2O <=> S-Ribosyl-L-homocysteine + Adenine (R00194, EC 3.2.2.9). Catalysed by adenosylhomocysteine nucleosidase: mtnN.
- dTMP <=> dTDP. ATP + dTMP <=> ADP + dTDP (R02094, EC 2.7.4.9). Catalysed by dTMP kinase: tmk (MLC_0420).
- Carbamoyl phosphate <=> L-Citrulline. Carbamoyl phosphate + L-Ornithine <=> Orthophosphate + L-Citrulline (R01398, EC 2.1.3.3). Catalysed by ornithine carbamoyltransferase: arcB (MLC_7930).
- Dephospho-CoA <=> CoA. ATP + Dephospho-CoA <=> ADP + CoA (R00130, EC 2.7.1.24). Catalysed by dephospho-CoA kinase: coaE (MLC_0950).
- Ascorbate <=> L-Ascorbate 6-phosphate. Protein N(pi)-phospho-L-histidine + Ascorbate <=> Protein histidine + L-Ascorbate 6-phosphate (R07671, EC 2.7.1.194). Catalysed by ascorbate PTS system EIIA or EIIAB component: pts (MLC_3750); ascorbate PTS system EIIB component: MLC_3760.
- L-Serine <=> Pyruvate. L-Serine <=> Pyruvate + Ammonia (R00220, EC 4.3.1.19). Catalysed by threonine dehydratase: ilvA.
- GMP <=> GDP. ATP + GMP <=> ADP + GDP (R00332, EC 2.7.4.8). Catalysed by guanylate kinase: gmk (MLC_2000).
- Dihydrolipoylprotein <=> Lipoylprotein. Dihydrolipoylprotein + NAD+ <=> Lipoylprotein + NADH + H+ (R03815, EC 1.8.1.4). Catalysed by dihydrolipoyl dehydrogenase: pdhD.
- 1-Acyl-sn-glycerol 3-phosphate <=> Phosphatidate. Phosphatidate + CoA <=> 1-Acyl-sn-glycerol 3-phosphate + Acyl-CoA (R02241, EC 2.3.1.51). Catalysed by 1-acyl-sn-glycerol-3-phosphate acyltransferase: plsC (MLC_5460).
- Phosphatidate <=> CDP-diacylglycerol. CTP + Phosphatidate <=> Diphosphate + CDP-diacylglycerol (R01799, EC 2.7.7.41). Catalysed by phosphatidate cytidylyltransferase: cdsA (MLC_3380).
- D-Glucose 1-phosphate <=> D-Glucose 6-phosphate (R08639, EC 5.4.2.2). Catalysed by phosphoglucomutase: manB.
- D-Ribose 5-phosphate <=> 5-Phospho-alpha-D-ribose 1-diphosphate. ATP + D-Ribose 5-phosphate <=> AMP + 5-Phospho-alpha-D-ribose 1-diphosphate (R01049, EC 2.7.6.1). Catalysed by ribose-phosphate pyrophosphokinase: prs (MLC_8380).
- 2-Oxoadipate <=> Glutaryl-CoA. 2-Oxoadipate + CoA + NAD+ <=> Glutaryl-CoA + CO2 + NADH + H+ (R01933, EC 1.2.1.-). Catalysed by dihydrolipoyl dehydrogenase: pdhD.
- Octanoic acid <=> [Lipoyl-carrier protein E2]-N6-octanoyl-L-lysine. ATP + Octanoic acid + Lipoyl-carrier protein E2 <=> [Lipoyl-carrier protein E2]-N6-octanoyl-L-lysine + AMP + Diphosphate (R12429, EC 6.3.1.20). Catalysed by lipoate---protein ligase: lplA (MLC_2730), lplA (MLC_5020).
- CoA <=> Acyl-carrier protein. CoA + Apo-[acyl-carrier protein] <=> Adenosine 3',5'-bisphosphate + Acyl-carrier protein (R01625, EC 2.7.8.7). Catalysed by holo-[acyl-carrier protein] synthase: acpS (MLC_5470).
- Propanoyl-CoA <=> Propanoyl phosphate. Propanoyl-CoA + Orthophosphate <=> Propanoyl phosphate + CoA (R00921, EC 2.3.1.8). Catalysed by phosphate acetyltransferase: pta.
- Ammonia <=> Carbamoyl phosphate. ATP + Ammonia + HCO3- <=> ADP + Carbamoyl phosphate + H2O (R00150, EC 2.7.2.2). Catalysed by carbamate kinase: arcC (MLC_6520).
- Pyruvate <=> Acetyl-CoA. Pyruvate + CoA + NAD+ <=> Acetyl-CoA + CO2 + NADH + H+ (R00209, EC 1.2.1.104). Catalysed by pyruvate dehydrogenase E1 component subunit alpha: pdhA (MLC_2720); pyruvate dehydrogenase E1 component subunit beta: pdhB (MLC_2710); dihydrolipoyl dehydrogenase: pdhD; pyruvate dehydrogenase E2 component (dihydrolipoyllysine-residue acetyltransferase): pdhC (MLC_2700).
- Pyruvate <=> (S)-Lactate. (S)-Lactate + NAD+ <=> Pyruvate + NADH + H+ (R00703, EC 1.1.1.27). Catalysed by L-lactate dehydrogenase: ldh (MLC_5130).
- Pyruvate <=> L-Cysteine. L-Cysteine + H2O <=> Hydrogen sulfide + Pyruvate + Ammonia (R00782, EC 4.4.1.13). Catalysed by cysteine-S-conjugate beta-lyase: patB.
- L-Cystine <=> Thiocysteine. L-Cystine + H2O <=> Pyruvate + Ammonia + Thiocysteine (R02408, EC 4.4.1.13). Catalysed by cysteine-S-conjugate beta-lyase: patB.
- Phosphoenolpyruvate <=> Pyruvate. Nucleoside triphosphate + Pyruvate <=> NDP + Phosphoenolpyruvate (R02320, EC 2.7.1.40). Catalysed by pyruvate kinase: pyk.
- 2-Oxoglutarate <=> Succinyl-CoA. 2-Oxoglutarate + CoA + NAD+ <=> Succinyl-CoA + CO2 + NADH + H+ (R08549, EC 1.2.1.105). Catalysed by dihydrolipoyl dehydrogenase: pdhD.
- GTP <=> Guanosine 3'-diphosphate 5'-triphosphate. ATP + GTP <=> AMP + Guanosine 3'-diphosphate 5'-triphosphate (R00429, EC 2.7.6.5). Catalysed by GTP diphosphokinase / guanosine-3',5'-bis(diphosphate) 3'-diphosphatase: relA (MLC_4540).
- Guanosine 3',5'-bis(diphosphate) <=> GDP. Guanosine 3',5'-bis(diphosphate) + H2O <=> GDP + Diphosphate (R00336, EC 3.1.7.2). Catalysed by GTP diphosphokinase / guanosine-3',5'-bis(diphosphate) 3'-diphosphatase: relA.
- GDP <=> GTP. GTP + Pyruvate <=> GDP + Phosphoenolpyruvate (R00430, EC 2.7.1.40). Catalysed by pyruvate kinase: pyk.
- Guanine <=> GMP. GMP + Diphosphate <=> Guanine + 5-Phospho-alpha-D-ribose 1-diphosphate (R01229, EC 2.4.2.8). Catalysed by hypoxanthine phosphoribosyltransferase: hpt (MLC_2820), hpt (MLC_7730).
- Xanthine <=> Xanthosine 5'-phosphate. Xanthosine 5'-phosphate + Diphosphate <=> Xanthine + 5-Phospho-alpha-D-ribose 1-diphosphate (R02142, EC 2.4.2.8). Catalysed by hypoxanthine phosphoribosyltransferase: hpt.
- Xanthosine <=> Xanthine. Xanthosine + Orthophosphate <=> Xanthine + alpha-D-Ribose 1-phosphate (R02297, EC 2.4.2.1). Catalysed by purine-nucleoside phosphorylase: pnp.
- dGTP <=> dGMP. dGTP + H2O <=> dGMP + Diphosphate (R01855, EC 3.6.1.-). Catalysed by XTP/dITP diphosphohydrolase: MLC_5790.
- Deoxyguanosine <=> Guanine. Deoxyguanosine + Orthophosphate <=> Guanine + 2-Deoxy-D-ribose 1-phosphate (R01969, EC 2.4.2.1). Catalysed by purine-nucleoside phosphorylase: pnp.

This pathway is Metabolic pathways - Mycoplasma mycoides subsp. capri LC 95010.
KEGG pathway mml01100
Class: Pathway map
